Urea cycle in Clostridioides difficile QCD 66c26
Subsystem of AGORA2 Clostridioides difficile QCD 66c26, a genome-scale metabolic model of Clostridioides difficile QCD 66c26, version 2.01. It holds 8 reactions and 11 genes.

1. N-acetylglutamate synthase (ACGS), EC 2.3.1.1
   Acetyl-CoA + L-glutamate => N-acetyl-L-glutamate(2-) + CoA + H+  (cytosol)
   Genes: 455631.3.155_19_1.peg or 455631.3.155_19_1.peg

2. Acetylornithine deacetylase, reversible (ACODAr), EC 3.5.1.14, 3.5.1.16
   N(2)-acetyl-L-ornithine + H2O <=> Acetate + Ornithine  (cytosol)
   Genes: 455631.3.153.peg

3. Glycine Amidinotransferase, Cytosolic (GLYAMDTRc), EC 2.1.4.1
   L-arginine + Glycine <=> guanidinoacetic acid + Ornithine  (cytosol)
   Genes: QAC_RS0211710 or QAC_RS0210645 or QAC_RS0215475

4. ornithine carbamoyltransferase (OCBT), EC 2.1.3.3
   Carbamoyl phosphate + Ornithine <=> L-citrulline + H+ + phosphate  (cytosol)
   Genes: 455631.3.152_21.peg

5. Ornithine Decarboxylase (ORNDC), EC 4.1.1.17
   H+ + Ornithine => CO2 + Putrescine  (cytosol)
   Genes: lysA [WP_009890169.1] or QAC_RS0209340 or QAC_RS0210355

6. Spermidine Synthase (SPMS), EC 2.5.1.16
   S-Adenosylmethioninamine + Putrescine => 5-Methylthioadenosine + H+ + Spermidine  (cytosol)
   Genes: QAC_RS0204635

7. N-acetyl-g-glutamyl-phosphate reductase (AGPR), EC 1.2.1.38
   2-acetamido-5-oxopentanoate + NADP+ + phosphate <=> N-acetyl-L-gamma-glutamyl phosphate(3-) + H+ + NADPH  (cytosol)
   Genes: 455631.3.154.peg

8. L-Glutamate 5-Semialdehyde Dehydratase (Spontaneous) (G5SADs)
   L-Glutamate 5-semialdehyde => 1-Pyrroline-5-carboxylate + H2O + H+  (cytosol)